Lactobacillus parakefiri DSM 10551 (Tjmoutinho/Lactobacillus): Methane metabolism
Organism: Lentilactobacillus parakefiri DSM 10551
4 reactions and 8 genes.
The model file names no subsystems; reactions are grouped by the subsystem or pathway that their identifiers have in BiGG, VMH, KEGG or MetaCyc, so a group may be only a fragment of its pathway.

1. S-(hydroxymethyl)glutathione dehydrogenase (rxn04792_c), EC 1.-.-.-, 1.1.1.284
   NAD + S-(Hydroxymethyl)glutathione <-> NADH + H+ + S-Formylglutathione  (cytosol)
   Genes: 1423787_._3_._peg_._2921

2. D-arabino-hex-3-ulose-6-phosphate isomerase (rxn03644_c), EC 5.3.1.27
   D-arabino-6-Phospho-hex-3-ulose <-> D-fructose-6-phosphate  (cytosol)
   Genes: 1423787_._3_._peg_._1509

3. ATP:D-fructose-6-phosphate 1-phosphotransferase (rxn00545_c), EC 2.7.1.11
   ATP + D-fructose-6-phosphate <-> ADP + H+ + D-fructose-1,6-bisphosphate  (cytosol)
   Genes: 1423787_._3_._peg_._171 or 1423787_._3_._peg_._212 or 1423787_._3_._peg_._3607 or 1423787_._3_._peg_._919

4. D-Fructose-1,6-bisphosphate 1-phosphohydrolase (rxn00549_c), EC 3.1.3.11
   H2O + D-fructose-1,6-bisphosphate -> Phosphate + D-fructose-6-phosphate  (cytosol)
   Genes: 1423787_._3_._peg_._4113 or 1423787_._3_._peg_._4988

Genes: 1423787_._3_._peg_._171, 1423787_._3_._peg_._212, 1423787_._3_._peg_._3607, 1423787_._3_._peg_._919, 1423787_._3_._peg_._2921, 1423787_._3_._peg_._4113, 1423787_._3_._peg_._4988, 1423787_._3_._peg_._1509